Cardiolipin Biosynthesis CL(15:0/16:0/18:2(9Z,11Z)/a-21:0) (SMP0204729)

Organism: Homo sapiens
Category: Metabolic

Summary
Cardiolipin (CL) is an important component of the inner mitochondrial membrane where it constitutes about 20% of the total lipid composition. It is essential for the optimal function of numerous enzymes that are involved in mitochondrial energy metabolism (Wikipedia). Cardiolipin biosynthesis occurs mainly in the mitochondria, but there also exists an alternative synthesis route for CDP-diacylglycerol that takes place in the endoplasmic reticulum. This second route may supplement this pathway. All membrane-localized enzymes are coloured dark green in the image. First, dihydroxyacetone phosphate (or glycerone phosphate) from glycolysis is used by the cytosolic enzyme glycerol-3-phosphate dehydrogenase [NAD(+)] to synthesize sn-glycerol 3-phosphate. Second, the mitochondrial outer membrane enzyme glycerol-3-phosphate acyltransferase esterifies an acyl-group to the sn-1 position of sn-glycerol 3-phosphate to form 1-acyl-sn-glycerol 3-phosphate (lysophosphatidic acid or LPA). Third, the enzyme 1-acyl-sn-glycerol-3-phosphate acyltransferase converts LPA into phosphatidic acid (PA or 1,2-diacyl-sn-glycerol 3-phosphate) by esterifying an acyl-group to the sn-2 position of the glycerol backbone. PA is then transferred to the inner mitochondrial membrane to continue cardiolipin synthesis. Fourth, magnesium-dependent phosphatidate cytidylyltransferase catalyzes the conversion of PA into CDP-diacylglycerol. Fifth, CDP-diacylglycerol--glycerol-3-phosphate 3-phosphatidyltransferase synthesizes phosphatidylglycerophosphate (PGP). Sixth, phosphatidylglycerophosphatase and protein-tyrosine phosphatase dephosphorylates PGP to form phosphatidylglycerol (PG). Last, cardiolipin synthase catalyzes the synthesis of cardiolipin by transferring a phosphatidyl group from a second CDP-diacylglycerol to PG. It requires a divalent metal cation cofactor.

Reactions among these elements
1. Dihydroxyacetone phosphate + NADH => Glycerol 3-phosphate + NAD; catalyst: Glycerol-3-phosphate dehydrogenase [NAD(+)], cytoplasmic (GPD1)
2. CDP-DG(15:0/16:0) + Glycerol 3-phosphate => PGP(15:0/16:0) + Cytidine monophosphate; catalyst: CDP-diacylglycerol--glycerol-3-phosphate 3-phosphatidyltransferase, mitochondrial
3. Pentadecanoyl-CoA + Glycerol 3-phosphate => Coenzyme A + LysoPA(15:0/0:0); catalyst: Glycerol-3-phosphate acyltransferase (GPAM), glycerol-3-phosphate acyltransferase

Proteins
Glycerol-3-phosphate dehydrogenase [NAD(+)], cytoplasmic (GPD1, P21695); 1-Acyl-sn-glycerol-3-phosphate acyltransferase epsilon (AGPAT5, Q9NUQ2); Phosphatidate cytidylyltransferase 2 (CDS2, O95674); CDP-diacylglycerol--glycerol-3-phosphate 3-phosphatidyltransferase, mitochondrial (PGS1, Q32NB8); Phosphatidylglycerophosphatase and protein-tyrosine phosphatase 1 (PTPMT1, Q8WUK0); Cardiolipin synthase (CRLS1, Q9UJA2); Glycerol-3-phosphate acyltransferase

Genes in the diagram
GPAM

Metabolites
CDP-DG(15:0/16:0); CDP-DG(18:2(9Z,11Z)/a-21:0); Coenzyme A; Cytidine monophosphate; Cytidine triphosphate; Dihydroxyacetone phosphate; Glycerol 3-phosphate; Hydrogen Ion; LysoPA(15:0/0:0); NAD; NADH; PA(15:0/16:0); Pentadecanoyl-CoA; PG(16:0/16:0); PGP(15:0/16:0); Phosphate; Pyrophosphate; Water

References
PMID 16678169, PMID 21173190, PMID 22409430, PMID 16460752, PMID 24549054, PMID 7772607, PMID 14702039, PMID 17974005